Methionine Metabolism in an organism or community that the file does not name
Subsystem of SRR9219873.asm1 (Gibbons-Lab/2021_microbiome_course_data), a genome-scale metabolic model of an organism or community that the file does not name. It holds 33 reactions and 26 genes.
The model file names no subsystems; reactions are grouped by the subsystem or pathway that their identifiers have in BiGG, VMH, KEGG or MetaCyc, so a group may be only a fragment of its pathway.

1. Acireductone dioxygenase (ARD_1), EC 1.13.11.54
   1,2-Dihydroxy-5-(methylthio)pent-1-en-3-one + O2 → 4-Methylthio-2-oxobutanoate + Formate + H+  (cytosol)

2. Methionine transaminase (ARAT), EC 2.6.1.5, 2.6.1.57
   4-Methylthio-2-oxobutanoate + L-Glutamate ⇌ 2-Oxoglutarate + H+ + L-Methionine  (cytosol)
   Genes: k141_129_48

3. Methionine adenosyltransferase (METAT), EC 2.5.1.6
   ATP + H2O + L-Methionine → S-Adenosyl-L-methionine + Phosphate + Diphosphate  (cytosol)
   Genes: k141_46_207

4. Cytosine 5 methyltransferase (CYTOM), EC 2.1.1.37
   S-Adenosyl-L-methionine + Cytosine ⇌ 5-Methylcytosine + S-Adenosyl-L-homocysteine + H+  (cytosol)
   Genes: k141_41_17

5. S-adenosylhomocysteine nucleosidase (AHCYSNS), EC 3.2.2.9
   S-Adenosyl-L-homocysteine + H2O → Adenine + S-Ribosyl-L-homocysteine  (cytosol)
   Genes: k141_101_331 or k141_101_332

6. S-ribosylhomocysteine cleavage enzyme (RHCCE), EC 4.4.1.21
   S-Ribosyl-L-homocysteine → 4,5-dihydroxy-2,3-pentanedione + L-Homocysteine  (cytosol)
   Genes: k141_46_480

7. Autoinducer-2 kinase (AI2K)
   ATP + 4,5-dihydroxy-2,3-pentanedione → ADP + (4S)-4-hydroxy-5-phosphonooxypentane-2,3-dione + H+  (cytosol)
   Genes: k141_57_36

8. Phospho-AI-2 isomerase (PAI2I)
   (4S)-4-hydroxy-5-phosphonooxypentane-2,3-dione → 3-hydroxy-5-phosphonooxypentane-2,4-dione  (cytosol)
   Genes: k141_57_29

9. 3-hydroxy-2,4-pentadione 5-phosphate thiolase (PAI2T)
   CoA + 3-hydroxy-5-phosphonooxypentane-2,4-dione → Acetyl-CoA + Dihydroxyacetone phosphate  (cytosol)
   Genes: k141_57_30

10. Homoserine O trans acetylase (HSERTA), EC 2.3.1.31
   Acetyl-CoA + L-Homoserine → O Acetyl L homoserine + CoA  (cytosol)
   Genes: k141_129_2 or k141_46_116

11. O acetylhomoserine  thiol  lyase (AHSERL), EC 2.5.1.49
   O Acetyl L homoserine + Methanethiol → Acetate + H+ + L-Methionine  (cytosol)
   Genes: k141_116_140

12. Metb1 (rev) (METB1), EC 2.5.1.48
   O Acetyl L homoserine + L-Cysteine ⇌ Acetate + L-Cystathionine + H+  (cytosol)
   Genes: k141_73_72

13. Cystathionine g lyase (CYSTGL), EC 4.4.1.1
   L-Cystathionine + H2O → 2-Oxobutanoate + L-Cysteine + Ammonium  (cytosol)
   Genes: k141_46_116 or k141_73_72

14. O-succinylhomoserine lyase (L-cysteine) (SHSL1), EC 2.5.1.48
   L-Cysteine + O-Succinyl-L-homoserine → L-Cystathionine + H+ + Succinate  (cytosol)
   Genes: k141_73_72

15. Cystathionine b-lyase (CYSTL), EC 4.4.1.8
   L-Cystathionine + H2O → L-Homocysteine + Ammonium + Pyruvate  (cytosol)
   Genes: k141_117_8 or k141_41_348 or k141_46_116 or k141_73_72

16. Adenosylhomocysteinase (AHCi), EC 3.3.1.1
   S-Adenosyl-L-homocysteine + H2O ⇌ Adenosine + L-Homocysteine  (cytosol)
   Genes: k141_101_331

17. Cystathionine beta synthase (CYSTS), EC 4.2.1.22
   L-Homocysteine + L-Serine → L-Cystathionine + H2O  (cytosol)
   Genes: k141_116_140

18. Homocysteine S-methyltransferase (HCYSMT), EC 2.1.1.10
   S-Adenosyl-L-methionine + L-Homocysteine → S-Adenosyl-L-homocysteine + H+ + L-Methionine  (cytosol)
   Genes: k141_101_256 or k141_129_8

19. Methionine g lyase (METGL), EC 4.4.1.11
   H2O + L-Methionine → 2-Oxobutanoate + Methanethiol + Ammonium  (cytosol)
   Genes: k141_73_72

20. Methionine oxidation (spontaneous) (METOX1s)
   Hydrogen peroxide + L-Methionine → H2O + L-Methionine Sulfoxide  (cytosol)
   Genes: none (spontaneous)

21. L-methionine-S-oxide reductase (METSOXR1), EC 1.8.4.13, 1.8.4.14
   L-Methionine Sulfoxide + Reduced thioredoxin → H2O + L-Methionine + Oxidized thioredoxin  (cytosol)
   Genes: k141_21_17 or (k141_121_17 and k141_21_17) or (k141_121_17 and k141_41_139) or (k141_121_17 and k141_43_142) or (k141_124_48 and k141_21_17) or (k141_124_48 and k141_41_139) or (k141_127_6 and k141_21_17) or (k141_127_6 and k141_41_139) or (k141_127_6 and k141_43_142)

22. MS_1
   L-Homocysteine + 5 Methyltetrahydropteroyltri L glutamate C25H36N8O12 ⇌ Tetrahydropteroyltri L glutamate C24H34N8O12 + L-Methionine  (cytosol)
   Genes: k141_116_289

23. Homocysteine Methyltransferase (HCYSMT2), EC 2.1.1.10
   L-Homocysteine + S-Methyl-L-methionine → H+ + 2 L-Methionine  (cytosol)

24. Methionine synthase (METS), EC 2.1.1.13
   5-Methyltetrahydrofolate + L-Homocysteine → H+ + L-Methionine + 5,6,7,8-Tetrahydrofolate  (cytosol)
   Genes: k141_129_8 or k141_86_20 or (k141_129_8 and k141_86_20)

25. 5 methyltetrahydropteroyltriglutamate homocysteine S methyltransferase (MHPGLUT), EC 2.1.1.14
   L-Homocysteine + 5 Methyltetrahydropteroyltri L glutamate C25H36N8O12 → Tetrahydropteroyltri L glutamate C24H34N8O12 + L-Methionine  (cytosol)
   Genes: k141_86_20

26. O succinylhomoserine lyase  H2S (SHSL2), EC 2.5.1.-, 2.5.1.48
   Hydrogen sulfide + O-Succinyl-L-homoserine ⇌ L-Homocysteine + Succinate + H+  (cytosol)
   Genes: k141_46_116 or k141_73_72

27. O-succinylhomoserine lyase (H2S) (SHSL2r), EC 2.5.1.-, 2.5.1.48
   Hydrogen sulfide + O-Succinyl-L-homoserine ⇌ H+ + L-Homocysteine + Succinate  (cytosol)
   Genes: k141_46_116 or k141_73_72

28. O acetylhomoserine  thiol  lyase (AHSERL2), EC 2.5.1.49
   O Acetyl L homoserine + Hydrogen sulfide → Acetate + H+ + L-Homocysteine  (cytosol)
   Genes: k141_46_116 or k141_73_72

29. 4,5-dihydroxy-2,3-pentanedione cyclization (spontaneous) (DHPTDCs2)
   4,5-dihydroxy-2,3-pentanedione → (2R,4S)-2-methyl-2,4-dihydroxydihydrofuran-3-one  (cytosol)
   Genes: none (spontaneous)

30. (2R,4S)-2-methyl-2,3,3,4-tetrahydroxytetrahydrofuran synthesis (spontaneous) (MTHTHFSs)
   H2O + (2R,4S)-2-methyl-2,4-dihydroxydihydrofuran-3-one → (2R,4S)-2-methyl-2,3,3,4-tetrahydroxytetrahydrofuran  (cytosol)
   Genes: none (spontaneous)

31. Homoserine O-succinyltransferase (HSST), EC 2.3.1.46
   L-Homoserine + Succinyl-CoA → CoA + O-Succinyl-L-homoserine  (cytosol)
   Genes: k141_129_2

32. O succinylhomoserine lyase  elimination   reversible (SHSL4r), EC 2.5.1.48, 4.2.99.9
   H2O + O-Succinyl-L-homoserine → 2-Oxobutanoate + H+ + Ammonium + Succinate  (cytosol)
   Genes: k141_73_72

33. L-methionine-R-sulfoxide reductase (METSOXR2), EC 1.8.4.14
   L-methionine-R-sulfoxide + Reduced thioredoxin → H2O + L-Methionine + Oxidized thioredoxin  (cytosol)
   Genes: k141_121_17 or k141_127_6 or k141_21_17 or k141_41_193 or (k141_121_17 and k141_21_17) or (k141_121_17 and k141_41_139) or (k141_121_17 and k141_41_193) or (k141_124_48 and k141_21_17) or (k141_124_48 and k141_41_139) or (k141_127_6 and k141_21_17) or (k141_127_6 and k141_41_139) or (k141_127_6 and k141_41_193)

Genes: k141_101_331, k141_101_332, k141_116_140, k141_46_116, k141_73_72, k141_57_36, k141_129_48, k141_117_8, k141_41_348, k141_41_17, k141_101_256, k141_129_8, k141_129_2, k141_46_207, k141_86_20, k141_21_17, k141_121_17, k141_41_139, k141_43_142, k141_124_48, k141_127_6, k141_41_193, k141_116_289, k141_57_29, k141_57_30, k141_46_480